One subsystem of gapfilled_cpd00087_c0 (C-CoMP-STC/GEM-mit1002), a genome-scale metabolic model of an organism or community that the file does not name: 3 reactions and 3 genes.
The model file names no subsystems; reactions are grouped by the subsystem or pathway that their identifiers have in BiGG, VMH, KEGG or MetaCyc, so a group may be only a fragment of its pathway.

1. alanine racemase, EC 5.1.1.1
   L-Alanine ⇌ D-Alanine  (cytosol)
   Genes: 527

2. D-Alanine:2-oxoglutarate aminotransferase, EC 2.6.1.21
   2-Oxoglutarate + D-Alanine ⇌ Pyruvate + D-Glutamate  (cytosol)
   Genes: 2211

3. D-AlanineD-Alanine ligase (ADP-forming), EC 6.3.2.4
   ATP + 2 D-Alanine → ADP + Phosphate + H+ + Ala-Ala  (cytosol)
   Genes: 2920

Genes: 2211, 527, 2920

Subsystem: D-Alanine metabolism